Path2Models BMID000000141175: Phosphonate and phosphinate metabolism
Organism: Listeria seeligeri serovar 1/2b (strain ATCC 35967 / DSM 20751 / CIP 100100 / SLCC 3954)
4 reactions and 3 genes.
The model assigns no subsystems; reactions are grouped by the KEGG pathway of their KEGG reaction, so a group may be only a fragment of its pathway. Arrows are two-way because the pipeline did not curate directions.

- H2O + hydrogen phosphonatoacetate(2-) <-> H(+) + acetate + phosphate in the intracellular. Phosphonoacetate phosphonohydrolase (EC 3.11.1.2), encoded by LSE_RS01655 [lse_0319].
- H(+) + CoA + N-acetyl demethylphosphinothricin <-> acetyl-CoA(4-) + demethyl-phosphinothricin in the intracellular. acetyl-CoA:demethylphosphinothricin N-acetyltransferase (EC 2.3.1.-), encoded by LSE_RS06545 [lse_1317].
- 1-carboxylatovinyl carboxylatophosphonate(3-) <-> carboxyphosphinopyruvate in the intracellular. 1-carboxyvinyl carboxyphosphonate phosphorylmutase (EC 2.7.8.23), encoded by MetaCyc_GI10_76_MONOMER.
- H(+) + carboxyphosphinopyruvate <-> CO(2) + 3-[hydroxy(oxido)phosphoranyl]pyruvate(2-) in the intracellular. carboxyphosphonopyruvate carboxy-lyase (EC 2.7.8.23), encoded by MetaCyc_GI10_76_MONOMER.